De Novo Triacylglycerol Biosynthesis TG(21:0/i-21:0/22:0) (SMP0035934, PW036836)

Organism: Homo sapiens
Category: Metabolic

Reactions and transport
1. NADH + Dihydroxyacetone phosphate + Hydrogen Ion => NAD + Glycerol 3-phosphate; catalyst: Glycerol-3-phosphate dehydrogenase [NAD(+)], cytoplasmic (GPD1)
2. Heneicosanoyl-CoA + Glycerol 3-phosphate => Coenzyme A + LPA(21:0/0:0); catalyst: Glycerol-3-phosphate acyltransferase 1, mitochondrial (GPAM)
3. Isoheneicosanoyl-CoA + LPA(21:0/0:0) => Coenzyme A + PA(21:0/i-21:0); catalyst: 1-acyl-sn-glycerol-3-phosphate acyltransferase alpha (AGPAT1)
4. PA(21:0/i-21:0) + Water => DG(21:0/i-21:0/0:0) + Phosphate; catalyst: Phosphatidate phosphatase LPIN1 (LPIN1)
5. DG(21:0/i-21:0/0:0) + Docosanoyl-CoA => Coenzyme A + TG(21:0/i-21:0/22:0); catalyst: Diacylglycerol O-acyltransferase 1 (DGAT1)

Linked pathways
Glycolysis via Dihydroxyacetone phosphate

Proteins
Glycerol-3-phosphate acyltransferase 1, mitochondrial (GPAM, Q9HCL2); Glycerol-3-phosphate dehydrogenase [NAD(+)], cytoplasmic (GPD1, P21695); 1-acyl-sn-glycerol-3-phosphate acyltransferase alpha (AGPAT1, Q99943); Diacylglycerol O-acyltransferase 1 (DGAT1, O75907); Phosphatidate phosphatase LPIN1 (LPIN1, Q14693)

Metabolites
Coenzyme A; DG(21:0/i-21:0/0:0); Dihydroxyacetone phosphate; Docosanoyl-CoA; Glycerol 3-phosphate; Heneicosanoyl-CoA; Hydrogen Ion; Isoheneicosanoyl-CoA; LPA(21:0/0:0); NAD; NADH; PA(21:0/i-21:0); Phosphate; TG(21:0/i-21:0/22:0); Water

Description
A triglyceride (TG, triacylglycerol, TAG, or triacylglyceride) is an ester derived from glycerol and three fatty acids. Triglycerides are the main constituents of body fat in humans and other animals, as well as vegetable fat. They are also present in the blood to enable the bidirectional transference of adipose fat and blood glucose from the liver, and are a major component of human skin oils. (Wikipedia) De novo biosynthesis of triglycerides is also known as the phosphatidic acid pathway, and it is mainly associated with the liver and adipose tissue. All membrane-localized enzymes are coloured dark green in the image. First, dihydroxyacetone phosphate (or glycerone phosphate) from glycolysis is used by the cytosolic enzyme glycerol-3-phosphate dehydrogenase [NAD(+)] to synthesize sn-glycerol 3-phosphate. Second, the mitochondrial outer membrane enzyme glycerol-3-phosphate acyltransferase esterifies an acyl-group to the sn-1 position of sn-glycerol 3-phosphate to form 1-acyl-sn-glycerol 3-phosphate (lysophosphatidic acid or LPA). The next three steps are localized to the endoplasmic reticulum membrane. The enzyme 1-acyl-sn-glycerol-3-phosphate acyltransferase converts LPA into phosphatidic acid (1,2-diacyl-sn-glycerol 3-phosphate) by esterifying an acyl-group to the sn-2 position of the glycerol backbone. Next, magnesium-dependent phosphatidate phosphatase catalyzes the conversion of phosphatidic acid into diacylglycerol. Last, the enzyme diacylglycerol O-acyltransferase synthesizes triacylglycerol from diacylglycerol and a fatty acyl-CoA.

References
PMID 18238778, PMID 21873652, PMID 16214399, PMID 8944226, PMID 24549054, PMID 7772607, PMID 14702039, PMID 17974005